Tryptophan metabolism in Acinetobacter baumannii TCDC AB0715
Subsystem of AGORA2 Acinetobacter baumannii TCDC AB0715, a genome-scale metabolic model of Acinetobacter baumannii TCDC AB0715, version 2.01. It holds 11 reactions and 22 genes.

reaction | equation | compartment | EC | gene rule | PMID
Acetyl Coenzyme A C-Acetyltransferase | 2 Acetyl-CoA ⇌ Acetoacetyl-CoA + Coenzyme A | cytosol | 2.3.1.9 | (Acinetobacter_baumannii_TCDC_AB0715__.RAST.CDS.3473 or Acinetobacter_baumannii_TCDC_AB0715__.RAST.CDS.2571 or Acinetobacter_baumannii_TCDC_AB0715__.RAST.CDS.375 or Acinetobacter_baumannii_TCDC_AB0715__.RAST.CDS.3463 or Acinetobacter_baumannii_TCDC_AB0715__.RAST.CDS.2071) or (Acinetobacter_baumannii_TCDC_AB0715__.RAST.CDS.2274 or Acinetobacter_baumannii_TCDC_AB0715__.RAST.CDS.2571 or Acinetobacter_baumannii_TCDC_AB0715__.RAST.CDS.3473 or Acinetobacter_baumannii_TCDC_AB0715__.RAST.CDS.3463 or Acinetobacter_baumannii_TCDC_AB0715__.RAST.CDS.375 or Acinetobacter_baumannii_TCDC_AB0715__.RAST.CDS.2071 or Acinetobacter_baumannii_TCDC_AB0715__.RAST.CDS.2313 or Acinetobacter_baumannii_TCDC_AB0715__.RAST.CDS.2273 or Acinetobacter_baumannii_TCDC_AB0715__.RAST.CDS.1632) | -
anthranilate synthase | chorismate + L-glutamine → anthranilate + L-glutamate + proton + Pyruvate | cytosol | 4.1.3.27 | 980514.3.2887_2.peg or 980514.3.335_1.peg | -
anthranilate phosphoribosyltransferase | anthranilate + 5-Phospho-alpha-D-ribose 1-diphosphate → Diphosphate + N-(5-Phospho-D-ribosyl)anthranilate | cytosol | 2.4.2.18 | 980514.3.2890_5.peg | -
phosphoribosylanthranilate isomerase | N-(5-Phospho-D-ribosyl)anthranilate ⇌ 1-(2-Carboxyphenylamino)-1-deoxy-D-ribulose 5-phosphate | cytosol | 5.3.1.24 | 980514.3.3449_6.peg | -
indole-3-glycerol-phosphate synthase | 1-(2-Carboxyphenylamino)-1-deoxy-D-ribulose 5-phosphate + proton → C-(3-Indolyl)-glycerol 3-phosphate + Carbon dioxide + Water | cytosol | 4.1.1.48 | 980514.3.2891_9.peg | -
tryptophan synthase (indoleglycerol phosphate) | C-(3-Indolyl)-glycerol 3-phosphate + L-serine → Glyceraldehyde 3-phosphate + Water + L-tryptophan | cytosol | 4.2.1.20 | 980514.3.3442_10.peg or 980514.3.3448_11.peg | -
(1S,2R)-1-C-(indol-3-yl)glycerol 3-phosphate | C-(3-Indolyl)-glycerol 3-phosphate ⇌ Glyceraldehyde 3-phosphate + Indole | cytosol | 4.2.1.20 | Acinetobacter_baumannii_TCDC_AB0715__.RAST.CDS.3490 and Acinetobacter_baumannii_TCDC_AB0715__.RAST.CDS.3496 | -
tryptophan synthase (indole) | Indole + L-serine → Water + L-tryptophan | cytosol | 4.2.1.122, 4.2.1.20 | Acinetobacter_baumannii_TCDC_AB0715__.RAST.CDS.3490 and Acinetobacter_baumannii_TCDC_AB0715__.RAST.CDS.3496 | -
anthranilate synthase 2 | chorismate + Ammonium → anthranilate + Water + proton + Pyruvate | cytosol | 4.1.3.27 | Acinetobacter_baumannii_TCDC_AB0715__.RAST.CDS.2934 and Acinetobacter_baumannii_TCDC_AB0715__.RAST.CDS.349 | -
N-Formyl-L-Kynurenine Amidohydrolase | N-formyl-L-kynurenine + Water → L-kynurenine + Formate + proton | cytosol | 3.5.1.9 | Acinetobacter_baumannii_TCDC_AB0715__.RAST.CDS.2388 | -
3-Hydroxy-L-Kynurenine Hydrolase | Water + 3-hydroxy-L-kynurenine → 3-hydroxyanthranilate + L-alanine | cytosol | 3.7.1.3 | Acinetobacter_baumannii_TCDC_AB0715__.RAST.CDS.2390 | -